1343.68 (emmamglass/ProbioticsAndWomensHealth): Butanoate metabolism
Organism: Streptococcus vestibularis
6 reactions and 3 genes.
The model file names no subsystems; reactions are grouped by the subsystem or pathway that their identifiers have in BiGG, VMH, KEGG or MetaCyc, so a group may be only a fragment of its pathway.
Gene identifiers with a prefix, such as strs:SSAL8618_05755, appear to be sequence matches in KEGG and can belong to other species.

reaction | equation | compartment | EC | gene rule | PMID
rxn01686_c: (S,S)-Butane-2,3-diol:NAD+ oxidoreductase | (S,S)-2,3-Butanediol + NAD <-> NADH + H+ + ACTN | cytosol | 1.1.1.76 | strs:SSAL8618_05755 | -
rxn01685_c: Acetoin:NAD+ oxidoreductase | ACTN + NAD <-> DTYL + NADH + H+ | cytosol | 1.1.1.-, 1.1.1.304, 1.1.1.5 | strs:SSAL8618_05755 | -
rxn15373_c: (R)-Acetoin:NAD+ oxidoreductase | (-)-acetoin + NAD <-> NADH + H+ + DTYL | cytosol | 1.1.1.303 | strs:SSAL8618_05755 | -
rxn02112_c: (R,R)-Butane-2,3-diol:NAD+ oxidoreductase | BDOH + NAD <-> NADH + H+ + ACTN | cytosol | 1.1.1.4 | strs:SSAL8618_05755 | -
rxn34627_c: butanal dehydrogenase | Butanal + NAD + CoA <-> NADH + H+ + Butyryl-CoA | cytosol | 1.2.1.10, 1.2.1.57, 1.2.1.87 | strs:SSAL8618_09610 | -
rxn15383_c: (S)-2-Hydroxy-2-Methyl-3-Oxobutanoate Carboxy-Lyase | H+ + (2S)-2-hydroxy-2-methyl-3-oxobutanoate -> CO2 + (-)-acetoin | cytosol | 4.1.1.5 | ssr:SALIVB_0953 | -

Genes: strs:SSAL8618_05755, strs:SSAL8618_09610, ssr:SALIVB_0953